Eutrema_salsugineum_SEED_model (dengxiao01/model_contorl): One carbon pool by folate
Organism: Eutrema salsugineum
14 reactions and 18 genes.
The model file names no subsystems; reactions are grouped by the subsystem or pathway that their identifiers have in BiGG, VMH, KEGG or MetaCyc, so a group may be only a fragment of its pathway.

1. 5,6,7,8-Tetrahydrofolate:NADP+ oxidoreductase (rxn00686_c0), EC 1.5.1.3
   NADP + Tetrahydrofolate <-> NADPH + H+ + Dihydrofolate  (cytosol_0)
   Genes: Thhalv10000156m or Thhalv10022646m or Thhalv10024973m

2. 5,6,7,8-Tetrahydrofolate:NADP+ oxidoreductase (rxn00686_m0), EC 1.5.1.3
   NADP + Tetrahydrofolate <-> NADPH + H+ + Dihydrofolate  (mitochondria_0)
   Genes: Thhalv10000156m or Thhalv10022646m or Thhalv10024973m

3. Formate:tetrahydrofolate ligase (ADP-forming) (rxn00690_c0), EC 6.3.4.3
   ATP + Formate + Tetrahydrofolate <-> ADP + Phosphate + 10-Formyltetrahydrofolate  (cytosol_0)
   Genes: Thhalv10011315m

4. 5,10-Methenyltetrahydrofolate 5-hydrolase(decyclizing) (rxn01211_c0), EC 3.5.4.9
   H2O + 5-10-Methenyltetrahydrofolate <-> H+ + 10-Formyltetrahydrofolate  (cytosol_0)
   Genes: Thhalv10029292m or Thhalv10021228m or Thhalv10016863m or Thhalv10028771m

5. 5,10-methylenetetrahydrofolate:NADP+ oxidoreductase (rxn00907_d0), EC 1.5.1.5
   NADP + 5-10-Methylenetetrahydrofolate <-> NADPH + 5-10-Methenyltetrahydrofolate  (stroma_0)
   Genes: Thhalv10029292m or Thhalv10021228m or Thhalv10016863m or Thhalv10028771m

6. 5,10-Methenyltetrahydrofolate 5-hydrolase(decyclizing) (rxn01211_d0), EC 3.5.4.9
   H2O + 5-10-Methenyltetrahydrofolate <-> H+ + 10-Formyltetrahydrofolate  (stroma_0)
   Genes: Thhalv10029292m or Thhalv10021228m or Thhalv10016863m or Thhalv10028771m

7. S Aminomethyldihydrolipoylprotein 6S tetrahydrofolate aminomethyltransferase ammonia forming d0 (rxn01652_d0), EC 2.1.2.10
   H2O + 5-10-Methenyltetrahydrofolate <-> H+ + 5-Formyltetrahydrofolate  (stroma_0)
   Genes: Thhalv10025102m or Thhalv10018408m or Thhalv10003888m or Thhalv10024934m or Thhalv10024908m or Thhalv10007136m or Thhalv10024909m

8. 5,10-methylenetetrahydrofolate:NADP+ oxidoreductase (rxn00907_m0), EC 1.5.1.5
   NADP + 5-10-Methylenetetrahydrofolate <-> NADPH + 5-10-Methenyltetrahydrofolate  (mitochondria_0)
   Genes: Thhalv10029292m or Thhalv10021228m or Thhalv10016863m or Thhalv10028771m

9. 5,10-Methenyltetrahydrofolate 5-hydrolase(decyclizing) (rxn01211_m0), EC 3.5.4.9
   H2O + 5-10-Methenyltetrahydrofolate <-> H+ + 10-Formyltetrahydrofolate  (mitochondria_0)
   Genes: Thhalv10029292m or Thhalv10021228m or Thhalv10016863m or Thhalv10028771m

10. S Aminomethyldihydrolipoylprotein 6S tetrahydrofolate aminomethyltransferase ammonia forming m0 (rxn01652_m0), EC 2.1.2.10
   H2O + 5-10-Methenyltetrahydrofolate <-> H+ + 5-Formyltetrahydrofolate  (mitochondria_0)
   Genes: Thhalv10025102m or Thhalv10018408m or Thhalv10003888m or Thhalv10024934m or Thhalv10024908m or Thhalv10007136m or Thhalv10024909m

11. 5-Formyltetrahydrofolate cyclo-ligase (ADP-forming) (rxn01653_m0), EC 6.3.3.2
   ATP + 5-Formyltetrahydrofolate -> ADP + Phosphate + 5-10-Methenyltetrahydrofolate  (mitochondria_0)
   Genes: Thhalv10014312m

12. 5-methyltetrahydrofolate:NAD+ oxidoreductase (rxn04954_c0), EC 1.5.1.20
   NAD + 5-Methyltetrahydrofolate <-> NADH + H+ + 5-10-Methylenetetrahydrofolate  (cytosol_0)
   Genes: Thhalv10005854m or Thhalv10001367m

13. 5,10-methylenetetrahydrofolate:NADP+ oxidoreductase (rxn00907_c0), EC 1.5.1.5
   NADP + 5-10-Methylenetetrahydrofolate <-> NADPH + 5-10-Methenyltetrahydrofolate  (cytosol_0)
   Genes: Thhalv10029292m or Thhalv10021228m or Thhalv10016863m or Thhalv10028771m

14. S Aminomethyldihydrolipoylprotein 6S tetrahydrofolate aminomethyltransferase ammonia forming (rxn01652_c0), EC 2.1.2.10
   H2O + 5-10-Methenyltetrahydrofolate <-> H+ + 5-Formyltetrahydrofolate  (cytosol_0)
   Genes: Thhalv10025102m or Thhalv10018408m or Thhalv10003888m or Thhalv10024934m or Thhalv10024908m or Thhalv10007136m or Thhalv10024909m

Genes: Thhalv10000156m, Thhalv10022646m, Thhalv10024973m, Thhalv10011315m, Thhalv10029292m, Thhalv10021228m, Thhalv10016863m, Thhalv10028771m, Thhalv10025102m, Thhalv10018408m, Thhalv10003888m, Thhalv10024934m, Thhalv10024908m, Thhalv10007136m, Thhalv10024909m, Thhalv10014312m, Thhalv10005854m, Thhalv10001367m